Gut microbiome atlas model msp_0551: Fatty Acid Degradation
Organism: [Eubacterium] sp. CAG:192 (metagenomic species pangenome msp_0551)
10 reactions.
The model file names no subsystems; reactions are grouped by the subsystem or pathway that their identifiers have in BiGG, VMH, KEGG or MetaCyc, so a group may be only a fragment of its pathway.

1. Acetyl-CoA:acetyl-CoA C-acetyltransferase, EC 2.3.1.16, 2.3.1.9
   CoA + Acetoacetyl-CoA → 2 Acetyl-CoA  (cytosol)

2. Palmitoyl-CoA:oxygen 2-oxidoreductase, EC 1.3.3.6, 1.3.99.3, 1.3.99.13, 1.3.99.-
   FADH2 + (2E)-Hexadecenoyl-CoA → FAD + Palmitoyl-CoA  (cytosol)

3. (S)-3-Hydroxybutanoyl-CoA hydro-lyase, EC 4.2.1.17
   (S)-3-Hydroxybutyryl-CoA ⇌ H2O + Crotonyl-CoA  (cytosol)

4. Butanoyl-CoA:oxygen 2-oxidoreductase, EC 1.3.3.6, 1.3.99.2, 1.3.99.3, 1.3.99.-
   Crotonyl-CoA + FADH2 → FAD + Butyryl-CoA  (cytosol)

5. Octanoyl-CoA:oxygen 2-oxidoreductase, EC 1.3.3.6, 1.3.99.3, 1.3.99.13, 1.3.99.-
   FADH2 + (2E)-Octenoyl-CoA → FAD + Octanoyl-CoA  (cytosol)

6. Lauroyl-CoA:(acceptor) 2,3-oxidoreductase, EC 1.3.3.6, 1.3.99.3, 1.3.99.13, 1.3.99.-
   FADH2 + (2E)-Dodecenoyl-CoA → FAD + Lauroyl-CoA  (cytosol)

7. Tetradecanoyl-CoA:(acceptor) 2,3-oxidoreductase, EC 1.3.3.6, 1.3.99.3, 1.3.99.13, 1.3.99.-
   FADH2 + (2E)-Tetradecenoyl-CoA → FAD + Myristoyl-CoA  (cytosol)

8. Hexanoyl-CoA:(acceptor) 2,3-oxidoreductase, EC 1.3.3.6, 1.3.99.2, 1.3.99.3, 1.3.99.13, 1.3.99.-
   FADH2 + (2E)-Hexenoyl-CoA → FAD + Hexanoyl-CoA  (cytosol)

9. Decanoyl-CoA:(acceptor) 2,3-oxidoreductase, EC 1.3.3.6, 1.3.99.3, 1.3.99.13, 1.3.99.-
   FADH2 + (2E)-Decenoyl-CoA → FAD + Decanoyl-CoA  (cytosol)

10. primary_alcohol:NAD+ oxidoreductase, EC 1.1.1.1, 1.1.1.71
   NADH + H+ + RCHO → NAD + 1-Alcohol  (cytosol)